One subsystem of LPL_RA8 (Devlin-Moyer/macaw), a genome-scale metabolic model of Lactiplantibacillus plantarum WCFS1: 6 reactions and 11 genes.

reaction | equation | compartment | EC | gene rule | PMID
carbamoyl phosphate synthase;carbamoyl-phosphate synthetase;glutamine-dependent carbamoyl-phosphate synthase;carbamoyl-phosphate synthase (glutamine-hydrolysing);carbamoyl phosphate synthetase | 2 ATP + L-glutamine + hydrogencarbonate + H2O -> 2 ADP + carbamoyl phosphate + L-glutamate + 2 H+ + phosphate | system | 6.3.5.5 | lp_0526 or lp_0527 or lp_1783 or lp_1784 or lp_2700 or lp_2701 | -
ornithine carbamoyltransferase;ornithine carbamoyltransferase, catabolic;L-ornithine carbamoyltransferase | carbamoyl phosphate + L-ornithine <-> L-citrulline + H+ + phosphate | system | 2.1.3.3 | lp_0532 | -
argininosuccinate synthase;arginosuccinate synthetase | ATP + L-aspartate + L-citrulline -> AMP + L-arginino-succinate + diphosphate + H+ | system | 6.3.4.5 | lp_0775 | -
argininosuccinate lyase;argininosuccinase | L-arginino-succinate <-> L-arginine + fumarate | system | 4.3.2.1 | lp_0776 | -
N-acetylglutamylphosphate reductase;N-acetyl-gamma-glutamyl-phosphate reductase | N-acetyl-L-glutamate 5-semialdehyde + NADP+ + phosphate <-> N-acetylglutamyl-phosphate + NADPH + H+ | system | 1.2.1.38 | lp_0528 | -
acetylglutamate kinase | N-acetyl-L-glutamate + ATP <-> ADP + N-acetylglutamyl-phosphate | system | 2.7.2.8 | lp_0530 | -

Subsystem: L-arginine biosynthesis II (acetyl cycle)